Lactobacillus salivarius strain KLW005 (Tjmoutinho/Lactobacillus): Steroid biosynthesis
Organism: Ligilactobacillus salivarius
3 reactions and 1 gene.
The model file names no subsystems; reactions are grouped by the subsystem or pathway that their identifiers have in BiGG, VMH, KEGG or MetaCyc, so a group may be only a fragment of its pathway.

1. rxn07312, EC 2.1.1.41
   S-Adenosyl-L-methionine + Cycloartenol ⇌ S-Adenosyl-homocysteine + H+ + 24-Methylenecycloartanol  (cytosol)
   Genes: 1624_.SBML_DOT__peg_._1639

2. S-Adenosyl-L-methionine:zymosterol C-methyltransferase, EC 2.1.1.41
   S-Adenosyl-L-methionine + Zymosterol ⇌ S-Adenosyl-homocysteine + H+ + Fecosterol  (cytosol)
   Genes: 1624_.SBML_DOT__peg_._1639

3. (S)-2,3-Epoxysqualene mutase (cyclizing, lanosterol-forming), EC 5.4.99.7
   Lanosterol → Squalene 2,3-oxide  (cytosol)